One subsystem of Model Exported from COBRA Toolbox (hongzhonglu/yeast_GEM_multi_omics_analysis), a genome-scale metabolic model of Saccharomyces cerevisiae S288C: 25 reactions and 14 genes.

1. adenosylmethionine decarboxylase
   H+ + S-adenosyl-L-methionine => CO2 + S-adenosylmethioninamine  (cytoplasm)
   Genes: SPE2 [YOL052C]

2. spermidine synthase
   putrescine + S-adenosylmethioninamine => 5'-S-methyl-5'-thioadenosine + H+ + spermidine  (cytoplasm)
   Genes: SPE3 [YPR069C]

3. spermine synthase
   S-adenosylmethioninamine + spermidine => 5'-S-methyl-5'-thioadenosine + H+ + spermine  (cytoplasm)
   Genes: SPE4 [YLR146C]

4. poylamine oxidase
   H2O + oxygen + spermine => 3-aminopropanal + hydrogen peroxide + spermidine  (cytoplasm)
   Genes: FMS1 [YMR020W]

5. spermidine acetyltransferase
   acetyl-CoA + spermidine => CoA + H+ + N(1)-acetylspermidine  (cytoplasm)

6. diamine transaminase
   acetyl-CoA + spermine => CoA + H+ + N(1)-acetylspermine  (cytoplasm)
   Genes: PAA1 [YDR071C]

7. Aminobutyraldehyde dehydrogenase
   4-aminobutanal + H2O + NAD => gamma-aminobutyrate + 2 H+ + NADH  (cytoplasm)
   Genes: ALD4 [YOR374W]

8. L-1-pyrroline-3-hydroxy-5-carboxylate dehydrogenase
   1-pyrroline-3-hydroxy-5-carboxylic acid + 2 H2O + NAD <=> erythro-4-hydroxy-L-glutamic acid + H+ + NADH  (cytoplasm)
   Genes: PUT2 [YHR037W]

9. L-4-hydroxyglutamate semialdehyde dehydrogenase
   H2O + L-4-hydroxyglutamic semialdehyde + NAD <=> erythro-4-hydroxy-L-glutamic acid + 2 H+ + NADH  (cytoplasm)
   Genes: PUT2 [YHR037W]

10. L-erythro-4-hydroxyglutamate:2-oxoglutarate aminotransferase
   2-oxoglutarate + erythro-4-hydroxy-L-glutamic acid => 4-hydroxy-2-oxoglutarate + L-glutamate  (cytoplasm)
   Genes: AAT2 [YLR027C]

11. glutamate 5-kinase
   ATP + L-glutamate => ADP + L-gamma-glutamyl phosphate  (cytoplasm)
   Genes: PRO1 [YDR300C]

12. glutamate-5-semialdehyde dehydrogenase
   H+ + L-gamma-glutamyl phosphate + NADPH => L-glutamic 5-semialdehyde + NADP(+) + phosphate  (cytoplasm)
   Genes: PRO2 [YOR323C]

13. L-glutamate 5-semialdehyde dehydratase
   L-glutamic 5-semialdehyde <=> 1-pyrroline-5-carboxylate + H+ + H2O  (cytoplasm)

14. pyrroline-5-carboxylate reductase
   1-pyrroline-5-carboxylate + 2 H+ + NADPH => L-proline + NADP(+)  (cytoplasm)
   Genes: PRO3 [YER023W]

15. 4-Aminobutyraldehyde:NAD+ oxidoreductase
   4-aminobutanal + H2O + NADP(+) <=> gamma-aminobutyrate + 2 H+ + NADPH  (cytoplasm)
   Genes: HFD1 [YMR110C]
   Note: added after new annotation (PR #142)

16. L-erythro-4-hydroxyglutamate:2-oxoglutarate aminotransferase
   2-oxoglutarate + erythro-4-hydroxy-L-glutamic acid => 4-hydroxy-2-oxoglutarate + L-glutamate  (cytoplasm)
   Genes: AAT2 [YLR027C]

17. ornithine decarboxylase
   H+ + ornithine => CO2 + putrescine  (cytoplasm)
   Genes: SPE1 [YKL184W]

18. ornithine transaminase
   2-oxoglutarate + ornithine => L-glutamate + L-glutamic 5-semialdehyde  (cytoplasm)
   Genes: CAR2 [YLR438W]

19. L-1-pyrroline-3-hydroxy-5-carboxylate spontaneous conversion to L-4-hydroxyglutamate semialdehyde
   1-pyrroline-3-hydroxy-5-carboxylic acid + H+ + H2O => L-4-hydroxyglutamic semialdehyde  (cytoplasm)

20. 4-aminobutanal:NAD+ 1-oxidoreductase; 4-aminobutyraldehyde:NAD+ oxidoreductase
   4-aminobutanal + H2O + NAD => gamma-aminobutyrate + 2 H+ + NADH  (cytoplasm)
   Genes: HFD1 [YMR110C]
   Note: added after new annotation (PR #142)

21. N4-Acetylaminobutanal:NAD+ oxidoreductase
   H2O + NAD + N4-Acetylaminobutanal <=> 2 H+ + NADH + 4-Acetamidobutanoate  (cytoplasm)
   Genes: HFD1 [YMR110C]
   Note: added after new annotation (PR #142)

22. R07420
   N-phosphocreatine => phosphate + creatinine  (cytoplasm)

23. ATP:L-arginine Nomega-phosphotransferase
   ADP + H+ + N(omega)-phospho-L-arginine <=> ATP + L-arginine  (cytoplasm)

24. L-hydroxyproline reductase (NADP)
   1-pyrroline-3-hydroxy-5-carboxylic acid + 2 H+ + NADPH => NADP(+) + trans-4-hydroxy-L-proline  (cytoplasm)
   Genes: PRO3 [YER023W]

25. trans-4-hydroxy-L-proline dehydrogenase
   NAD + trans-4-hydroxy-L-proline <=> 1-pyrroline-3-hydroxy-5-carboxylic acid + 2 H+ + NADH  (cytoplasm)
   Genes: PRO3 [YER023W]
   Note: New rxns from databases curation (PR #304)

Genes: SPE2, ALD4, PRO1, PRO2, PUT2, AAT2, PRO3, SPE1, CAR2, FMS1, SPE3, SPE4, PAA1, HFD1

Subsystem: Arginine and proline metabolism